1261065.4 (emmamglass/Gardnerella_Pangenome): Reactions with no subsystem
Organism: Gardnerella vaginalis JCP8070
95 reactions and 59 genes.
The model names genes by KEGG entries, such as gvg:HMPREF0421_20836. These are probably homologs, not this organism's own genes.

1. (Deoxyribonucleotide)n:5'-phospho-(deoxyribonucleotide)m ligase (AMP-forming, NMN-forming) (rxn15043_c), EC 6.5.1.2
   NAD + DNA 5'-phosphate ⇌ AMP + Nicotinamide ribonucleotide + DNA  (cytosol)
   Genes: gvg:HMPREF0421_20836 or rum:CK1_05510

2. (Deoxyribonucleotide)n:5'-phospho-(deoxyribonucleotide)m ligase (AMP-forming) (rxn15042_c), EC 6.5.1.1
   DNA 5'-phosphate + ATP ⇌ PPi + AMP + DNA  (cytosol)
   Genes: pek:FFJ24_021275

3. acyl-ACP:1-acyl-sn-glycerol-3-phosphate 2-O-acyltransferase (rxn14402_c), EC 2.3.1.51
   Acyl-[acyl-carrier protein] + 1-Acyl-sn-glycerol 3-phosphate ⇌ ACP + 1,2-diacyl-sn-glycerol 3-phosphate  (cytosol)
   Genes: gvg:HMPREF0421_20601

4. glycoprotein-phosphatidylinositol phosphatidohydrolase (rxn07123_c), EC 3.1.4.50
   H2O ⇌ 1,2-diacyl-sn-glycerol 3-phosphate  (cytosol)

5. glycerol-3-phosphate acyltransferase (C14:0) (rxn08547_c), EC 2.3.1.15
   Glycerol-3-phosphate + Myristoyl-ACP ⇌ 1-tetradecanoyl-sn-glycerol 3-phosphate + ACP  (cytosol)

6. 1-tetradecanoyl-sn-glycerol 3-phosphate O-acyltransferase (n-C14:0) (rxn08084_c), EC 2.3.1.51
   1-tetradecanoyl-sn-glycerol 3-phosphate + H+ + Myristoyl-ACP ⇌ 1,2-ditetradecanoyl-sn-glycerol 3-phosphate + ACP  (cytosol)

7. Butyryl [Acyl Carrier Protein] Malonyl [Acyl Carrier Protein] C Acyltransferase Decarboxylating (rxn31460_c)
   18 H+ + 15 Butyryl-ACP + 4 Malonyl-acyl-carrierprotein- ⇌ 4 CO2 + 4 3-Oxohexanoyl-[acp] + 15 ACP  (cytosol)

8. CDP-Diacylglycerol pyrophostatase (n-C14:0) (rxn08200_c), EC 3.6.1.26
   CDP-1,2-ditetradecanoylglycerol + H2O ⇌ 1,2-ditetradecanoyl-sn-glycerol 3-phosphate + CMP + H+  (cytosol)

9. diacylglycerol kinase (n-C14:0) (rxn08295_c), EC 2.7.1.107
   1,2-Diacyl-sn-glycerol ditetradecanoyl + ATP ⇌ ADP + 1,2-ditetradecanoyl-sn-glycerol 3-phosphate  (cytosol)

10. O3-Acetyl-L-serine acetate-lyase (adding hydrogen sulfide) (rxn33241_c), EC 2.5.1.47, 2.5.1.49
   H2S2O3 + trdrd + O-Acetyl-L-serine ⇌ Sulfite + L-Cysteine + trdox + Acetate + H+  (cytosol)
   Genes: gvg:HMPREF0421_21031 or pfla:Pflav_073950

11. Threonine dehydrogenase (rxn13143_c)
   H2O + NAD + L-Threonine ⇌ NADH + Acetate + Glycine + 2 H+  (cytosol)

12. tRNA uridine 5-carboxymethylaminomethyl modification (rxn14208_c)
   5-Formyltetrahydrofolate + tRNA containing s2U + Glycine + AH2 ⇌ tRNA containing cnm5s2U + H2O + Tetrahydrofolate + A  (cytosol)
   Genes: sml:Smlt4691 or drm:Dred_3324

13. Protein biosynthesis (protein_rxn)
   0.5 L-Asparagine + 0.5 L-Alanine + 0.25 L-Arginine + 0.5 L-Aspartate + 0.05 L-Cysteine + 0.25 L-Glutamine + 0.5 L-Glutamate + 0.5 Glycine + 0.05 L-Histidine + 0.5 L-Isoleucine + 0.5 L-Leucine + 0.5 L-Lysine + 0.25 L-Methionine + 0.5 L-Phenylalanine + 0.25 L-Proline + 0.5 L-Serine + 0.5 L-Threonine + 0.05 L-Tryptophan + 0.25 L-Tyrosine + 0.5 L-Valine + H2O + 20 ATP → Protein biosynthesis + 20 ADP + 20 Phosphate  (cytosol)

14. Biomass Reaction (biomass_GmNeg)
   0.4 Protein biosynthesis + 0.15 RNA transcription + 0.05 DNA replication + 0.05 Lipid + 0.2 Cofactor Pool + 20 H2O + 20 ATP → Biomass + 20 ADP + 20 Phosphate  (cytosol)

15. Protein synthesis (B. subtilis) (rxn05296_c)
   0.4928 L-Glutamate + 0.7723 Glycine + 0.5051 L-Alanine + 0.6114 L-Lysine + 0.2801 L-Aspartate + 0.3653 L-Arginine + 0.4928 L-Glutamine + 0.4091 L-Serine + 0.2145 L-Methionine + 0.1028 L-Tryptophan + 0.3329 L-Phenylalanine + 0.2097 L-Tyrosine + 0.1073 L-Cysteine + 0.6555 L-Leucine + 0.1546 L-Histidine + 0.3041 L-Proline + 0.2801 L-Asparagine + 0.5807 L-Valine + 0.3526 L-Threonine + 0.5107 L-Isoleucine ⇌ Protein  (cytosol)

16. rxn05787 (rxn05787_c)
   Protein ⇌ L-Glutamyl-tRNA-Glu  (cytosol)

17. Glutamyl-tRNA synthetase, mitochondrial (rxn13032_c)
   ATP + L-Glutamate ⇌ PPi + AMP + L-Glutamyl-tRNA-Glu  (cytosol)

18. L Glutamate Trna Glu Ligase Amp Forming (rxn31475_c)
   33 ATP + 26 L-Glutamate + 12 tRNA-Glu ⇌ 22 PPi + 43 AMP + 39 H+ + 6 L-Glutamyl-tRNA-Glu  (cytosol)

19. biotin synthase (ala-L producing) (rxn10089_c)
   Dethiobiotin + L-Cysteine → L-Alanine + 2 H+ + BIOT  (cytosol)

20. N-Acetylmuramoyl-Ala amidohydrolase (rxn02875_c), EC 3.5.1.28
   N-Acetylmuramoyl-Ala + H2O ⇌ N-Acetyl-D-muramoate + L-Alanine  (cytosol)
   Genes: aur:HMPREF9243_1865 or aft:BBF96_05200 or lpar:FAM21731_01288 or cth:Cthe_0605

21. Cofactor Pool (cofactor_rxn)
   0.005 Ca2+ + 0.005 K+ + 0.005 BIOT + 0.005 PAN + 0.005 Pyridoxol + 0.005 Folate + 0.005 Nicotinamide + 0.005 ABEE + 0.005 Riboflavin + 0.005 Thiamin + 0.005 Co2+ + 0.005 Mn2+ + 0.005 Mg + 0.005 Na+ + 0.005 Fe2+ + 0.005 Cl- + 0.005 Acetyl-CoA + 0.0005 CoA + 0.0005 FAD + 0.005 NAD + 0.005 NADH + 0.005 NADP + 0.005 NADPH + 0.005 ATP + 0.005 ADP + 0.5 Phosphate + 0.005 PPi + 0.005 GTP + 0.005 GDP → Cofactor Pool  (cytosol)

22. R02818 (rxn15366_c)
   L-Cysteine → L-Serine  (cytosol)

23. L-serine:tRNASec ligase (AMP-forming) (rxn31730_c), EC 6.1.1.11
   tRNA(Sec) + ATP + L-Serine ⇌ L-Seryl-tRNA(Sec) + 2 ADP + PPi + AMP  (cytosol)
   Genes: gvg:HMPREF0421_20415

24. Phosphatidylserine Synthase, Yeast-Specific (rxn05281_c)
   L-Serine + 0.01 CDP-diacylglycerol ⇌ CMP + H+ + 0.01 ps_BS  (cytosol)

25. dTDPglucose 4-epimerase (rxn32605_c), EC 5.1.3.2
   dTDPglucose ⇌ dTDP-galactose  (cytosol)
   Genes: gva:HMPREF0424_1119 or con:TQ29_09885

26. Os03g0599800 protein (rxn21936_c), EC 5.4.99.30
   UDP-L-arabinofuranose ⇌ UDP-L-arabinose  (cytosol)
   Genes: gvg:HMPREF0421_20414 or clz:BIU88_00895

27. Atp R Mevalonate 5 Phosphotransferase (rxn31430_c)
   2 Mevalonic acid + 9 ATP → 9 5-phosphomevalonate + 9 ADP + 11 H+  (cytosol)
   Genes: gvh:HMPREF9231_0383

28. Fructokinase (rxn33497_c), EC 2.7.1.1, 2.7.1.4
   ATP + D-Fructose ⇌ ADP + H+ + D-fructose-6-phosphate  (cytosol)
   Genes: gvh:HMPREF9231_0350

29. Pled (rxn26310_c), EC 2.7.7.65
   2 GTP ⇌ cdiGMP + 2 PPi + 2 H+  (cytosol)
   Genes: mbu:Mbur_1899 or dto:TOL2_C38020 or bmx:BMS_2753 or pcay:FRD00_28285 or cap:CLDAP_13880 or awa:AA650_14330

30. ATP:N-acetyl-D-glucosamine 1-phosphotransferase (rxn15882_c), EC 2.7.1.162
   N-Acetyl-beta-D-glucosamine + ATP ⇌ 2-acetamido-2-deoxy-1-O-phosphonato-alpha-D-glucopyranose + ADP + H+  (cytosol)
   Genes: mro:MROS_1678 or cgrn:4412665_01849

31. Monocarboxylic acid amide amidohydrolase (rxn06522_c), EC 3.5.1.4
   Monocarboxylic acid amide + H2O ⇌ Carboxylic acid + NH3  (cytosol)
   Genes: lagg:B0E33_10030 or vei:Veis_0353

32. Cellulose Synthase (Udp-Forming) (rxn31840_c), EC 2.4.1.12
   UDP-glucose ⇌ Cellulose + UDP  (cytosol)
   Genes: abi:Aboo_0753

33. R06200 (rxn15597_c), EC 3.2.1.4, 3.2.1.91
   H2O + 2 Cellulose ⇌ CELB  (cytosol)
   Genes: cth:Cthe_0797

34. Glucose 6-Phosphate Dehydrogenase (G6P-A) (rxn35355_c), EC 1.1.1.49
   NADP + 6-O-phosphonato-alpha-D-glucopyranose ⇌ NADPH + H+ + 6-phospho-D-glucono-1-5-lactone  (cytosol)
   Genes: gvg:HMPREF0421_21326

35. 3'(2'),5'-BISPHOSPHATE-NUCLEOTIDASE-RXN (rxn32810_c), EC 3.1.3.7
   Adenosine 3-5-bisphosphate + H2O → Phosphate + AMP  (cytosol)
   Genes: gvg:HMPREF0421_20492 or kst:KSMBR1_2007

36. ATP:adenylylsulfate 3'-phosphotransferase (rxn03372_c), EC 2.7.1.25
   Adenylylselenate + ATP ⇌ 3'-Phosphoadenylylselenate + ADP + H+  (cytosol)
   Genes: gak:X907_0578 or abq:ABAZ39_06030

37. CTP,CTP,ATP:tRNA cytidylyl,cytidylyl,adenylyltransferase (rxn16219_c), EC 2.7.7.72
   tRNA precursor + ATP + 2 CTP ⇌ tRNA with a 3' CCA end + 3 PPi  (cytosol)
   Genes: scd:Spica_1403

38. ATP:tRNA adenylyltransferase (rxn16223_c), EC 2.7.7.72
   tRNA with a 3' CC + ATP ⇌ PPi + H+ + tRNA with a 3' CCA end  (cytosol)
   Genes: scd:Spica_1403

39. CTP:tRNA cytidylyltransferase (rxn16220_c), EC 2.7.7.72
   CTP + tRNA precursor ⇌ tRNA with a 3' cytidine + PPi  (cytosol)
   Genes: scd:Spica_1403

40. CTP:tRNA cytidylyltransferase (rxn16221_c), EC 2.7.7.72
   CTP + tRNA with a 3' cytidine ⇌ tRNA with a 3' CC + PPi + H+  (cytosol)
   Genes: scd:Spica_1403

41. Atp:L-Selenomethione S-Adenosyltransferase (rxn03264_c), EC 2.5.1.6
   H2O + ATP + Selenomethionine ⇌ Se-Adenosylselenomethionine + Phosphate + PPi + H+  (cytosol)
   Genes: gvh:HMPREF9231_0802

42. Cyanoglycoside glucohydrolase (rxn32425_c), EC 3.2.1.21
   Cyanoglycoside + H2O ⇌ Cyanohydrin + D-Glucose  (cytosol)
   Genes: noa:BKM31_32915

43. B-Galactosidase (rxn29965_c), EC 3.2.1.108, 3.2.1.23
   Galactose + D-Glucose → LACT + H2O  (cytosol)
   Genes: lrs:PX52LOC_03356

44. 1,4-alpha-glucan branching enzyme / starch branching enzyme class II (SBE2-1) (rxn31229_c), EC 2.4.1.18
   2 Amylose ⇌ Starch  (cytosol)
   Genes: gvh:HMPREF9231_0586 or dgi:Desgi_3993

45. [matodextrin has been excluded, C unbalanced]beta-amylase (BMY1) / 1,4-alpha-D-glucan maltohydrolase (rxn34305_c), EC 3.2.1.2
   H2O + Starch ⇌ Maltose  (cytosol)
   Genes: gvg:HMPREF0421_20579 or gvh:HMPREF9231_0650 or gvg:HMPREF0421_20224

46. Alpha-Amylase, Amy3, Putative / 1,4-Alpha-D-Glucan Glucanohydrolase, Putative (rxn31228_c), EC 3.2.1.1
   Starch ⇌ Dextrin  (cytosol)
   Genes: gvg:HMPREF0421_20579

47. Isomaltase (rxn34303_c), EC 3.2.1.10
   2 H2O + Dextrin ⇌ 2 ALPHA-D-GLUCOSE  (cytosol)
   Genes: gvh:HMPREF9231_0082

48. R06199 (rxn15596_c), EC 3.2.1.10, 3.2.1.3
   H2O + Dextrin ⇌ ALPHA-D-GLUCOSE  (cytosol)
   Genes: gvh:HMPREF9231_0082

49. ADP Glucose Pyrophosphorylase (rxn33894_c), EC 2.7.7.27
   50 ATP + 50 Glucose-1-phosphate ⇌ 50 ADP + 50 PPi + Starch  (cytosol)

50. Dolichyl-Diphosphooligosaccharide:Protein-L-Asparagine Oligopolysaccharidotransferase (rxn06620_c), EC 2.4.1.119, 2.4.99.18
   Protein asparagine + Oligosaccharide-PP-Dol ⇌ Glycoprotein with the oligosaccharide chain attached by N-glycosyl linkage to protein L-asparagine + Dolichyl diphosphate  (cytosol)
   Genes: ndv:NDEV_0103

51. (S)-2-Aceto-2-hydroxybutanoate pyruvate-lyase (carboxylating) (rxn31792_c), EC 2.2.1.6
   2-Oxobutyrate + 2-Hydroxyethyl-ThPP ⇌ 2-Aceto-2-hydroxybutanoate + TPP  (cytosol)
   Genes: gvg:HMPREF0421_20896

52. (S)-2-Acetolactate pyruvate-lyase (carboxylating) (rxn34626_c), EC 2.2.1.6
   2-Hydroxyethyl-ThPP + Pyruvate ⇌ TPP + (2S)-2-hydroxy-2-methyl-3-oxobutanoate  (cytosol)
   Genes: gvg:HMPREF0421_20896

53. 2-Acetolactate pyruvate-lyase (carboxylating) (rxn33391_c), EC 2.2.1.6
   Pyruvate + 2-Hydroxyethyl-ThPP ⇌ TPP + ALCTT  (cytosol)
   Genes: gvg:HMPREF0421_20896

54. Se-Adenosylselenohomocysteine hydrolase (rxn03378_c), EC 3.3.1.1
   Se-Adenosylselenohomocysteine + H2O ⇌ Selenohomocysteine + Adenosine  (cytosol)
   Genes: gvh:HMPREF9231_1173

55. L-lysine:[tRNA(Ile2)]-cytidine34 ligase (AMP-forming) (rxn16439_c), EC 6.3.4.19
   [tRNA(Ile2)]-cytidine34 + ATP + L-Lysine ⇌ [tRNA(Ile2)]-lysidine34 + H2O + PPi + AMP  (cytosol)
   Genes: dra:DR_1207 or gvg:HMPREF0421_20440

56. biotin carboxylase (rxn34708_c), EC 6.3.4.14
   ATP + H2CO3 + Holo-[carboxylase] ⇌ Carboxybiotin-carboxyl-carrier protein + ADP + Phosphate + H+  (cytosol)
   Genes: gvg:HMPREF0421_21230

57. tRNA-guanine:queuine tRNA-ribosyltransferase (rxn06485_c), EC 2.4.2.29
   Base Q + tRNA guanine ⇌ tRNA queuine + Guanine  (cytosol)
   Genes: gvg:HMPREF0421_20187

58. R05617_c (rxn31476_c)
   14 Farnesylfarnesylgeraniol + 37 1-4-Dihydroxy-2-naphthoate ⇌ 27 CO2 + 14 PPi + 135 H+ + 47 2dmmq7  (cytosol)
   Genes: gvh:HMPREF9231_0993

59. Phosphatidylglycerol synthase (n-C16:0) (rxn09111_c), EC 2.7.8.5
   CDP-1,2-dihexadecanoylglycerol + Glycerol-3-phosphate ⇌ Phosphatidylglycerophosphate dihexadecanoyl + CMP  (cytosol)

60. Lipid composition (lipid_rxn)
   0.005 Phosphatidylglycerophosphate ditetradecanoyl + 0.005 Phosphatidylglycerol dioctadecanoyl + 0.005 Diglucosyl-1,2 dipalmitoylglycerol + 0.005 Diglucosyl-1,2 dimyristoylglycerol + 0.005 Monoglucosyl-1,2 dipalmitoylglycerol + 0.005 Monoglucosyl-1,2 dimyristoylglycerol + 0.005 Phosphatidylglycerophosphate dihexadecanoyl → Lipid  (cytosol)

61. CDP diacylglycerol inositon 3-phosphatidyltransferase (rxn10737_c)
   L-Inositol + CDP-1,2-dihexadecanoylglycerol ⇌ 1-Phosphatidyl-myo-inositol + CMP + H+  (cytosol)

62. phospholipase C (rxn10633_c)
   H2O + 1-Phosphatidyl-myo-inositol ⇌ 1,2-Diacyl-sn-glycerol dihexadecanoyl + H+ + Inositol 1-phosphate  (cytosol)

63. palmitoyl-UDP-glucosyltransferase (monoglucosyl) (rxn10280_c)
   UDP-glucose + 1,2-Diacyl-sn-glycerol dihexadecanoyl ⇌ UDP + Monoglucosyl-1,2 dipalmitoylglycerol  (cytosol)

64. palmitoyl-UDP-glucosyltransferase (diglucosyl) (rxn10271_c)
   UDP-glucose + Monoglucosyl-1,2 dipalmitoylglycerol ⇌ UDP + Diglucosyl-1,2 dipalmitoylglycerol  (cytosol)

65. para-aminobenzoate synthetase component II (rxn11258_c)
   L-Glutamine + Chorismate → ABEE + Pyruvate + L-Glutamate + H+  (cytosol)

66. rxn40941_c, EC 6.3.2.18
   ATP + L-Glutamate + Histamine → ADP + Phosphate + H+  (cytosol)

67. DNA replication (dna_rxn)
   dATP + 0.5 dCTP + TTP + 0.5 dGTP + 4 ATP + H2O → DNA replication + 4 ADP + 4 Phosphate + PPi  (cytosol)

68. Urea Amidohydrolase (rxn31388_c)
   2 H2O + 2 Urea → 2 CO2 + 3 NH3  (cytosol)

69. Minor Teichoic Acid Synthesis (N=30) (rxn05263_c)
   30 UDP-N-acetyl-D-galactosamine + 30 H2O + 30 UDP-glucose ⇌ tcam + 30 UDP + 60 H+ + 30 UMP  (cytosol)

70. TECA4S (rxn10197_c)
   H2O + 30 UDP-glucose + 30 UDP-N-acetyl-D-galactosamine ⇌ 30 UDP + 30 H+ + 30 UMP + tcam  (cytosol)

71. 2-(S-Glutathionyl)acetyl chloride:glutathione R-transferase (rxn04897_c), EC 2.5.1.18
   GSH + 2-(S-Glutathionyl)acetyl chloride ⇌ 2-(S-Glutathionyl)acetyl glutathione  (cytosol)

72. rxn07060 (rxn07060_c), EC 3.2.1.110
   H2O → L-Serine  (cytosol)

73. rxn06477 (rxn06477_c)
   Cycloartenol ⇌ Zymosterol  (cytosol)

74. rxn03190 (rxn03190_c), EC 1.1.1.170, 1.1.1.270, 1.14.13.72
   Zymosterol + 2 CO2 → 6 NADPH + 6 O2 + 6 H+  (cytosol)

75. Ornithine Ketoacid Aminotransferase (rxn38905_c), EC 2.6.1.13
   4-methylthio 2-oxobutyrate + Ornithine ⇌ L-Methionine + L-Glutamate5-semialdehyde  (cytosol)

76. RNA transcription (rna_rxn)
   0.5 CTP + 0.5 UTP + 2 ATP + 0.5 GTP + H2O → RNA transcription + 2 ADP + 2 Phosphate + PPi  (cytosol)

77. Phosphatidylglycerol synthase (n-C14:0) (rxn09109_c), EC 2.7.8.5
   Glycerol-3-phosphate + CDP-1,2-ditetradecanoylglycerol ⇌ CMP + Phosphatidylglycerophosphate ditetradecanoyl  (cytosol)

78. myristoyl-UDP-glucosyltransferase (monoglucosyl) (rxn10281_c)
   UDP-glucose + 1,2-Diacyl-sn-glycerol ditetradecanoyl ⇌ UDP + Monoglucosyl-1,2 dimyristoylglycerol  (cytosol)

79. myristoyl-UDP-glucosyltransferase (diglucosyl) (rxn10272_c)
   UDP-glucose + Monoglucosyl-1,2 dimyristoylglycerol ⇌ UDP + Diglucosyl-1,2 dimyristoylglycerol  (cytosol)

80. Aminotransferase (rxn11204_c)
   L-Tryptophan + 4-methylthio 2-oxobutyrate → L-Methionine + p-hydroxyphenylpyruvate  (cytosol)

81. Lysdh (rxn20059_c), EC 1.4.1.18
   NAD + L-Lysine → NADH + NH3 + 2 H+ + delta1-Piperideine-6-L-carboxylate  (cytosol)

82. dihydrodipicolinate reductase (rxn11223_c)
   delta1-Piperideine-6-L-carboxylate + NADP → NADPH + H+ + Dihydrodipicolinate  (cytosol)

83. DIHYDRODIPICSYN-RXN (rxn30653_c)
   Dihydrodipicolinate → Pyruvate + L-Aspartate4-semialdehyde  (cytosol)

84. acyl-CoA:malonyl-CoA C-acyltransferase (decarboxylating, oxoacyl- (rxn05017_c), EC 2.3.1.161
   Dihydromonacolin L → 11 NADPH + S-Adenosyl-L-methionine + Acetyl-CoA + 10 H+ + 8 Malonyl-CoA  (cytosol)

85. S-Adenosyl-L-methionine:tRNA (guanine-N1-)-methyltransferase (rxn11548_c)
   tRNA guanine + S-Adenosyl-L-methionine ⇌ tRNA containing N1-methylguanine + S-Adenosyl-homocysteine + H+  (cytosol)
   Genes: gvh:HMPREF9231_0393

86. S-adenosyl-L-methionine:rRNA (guanine-N2-)-methyltransferase (rxn07214_c), EC 2.1.1.171, 2.1.1.172, 2.1.1.173
   rRNA + S-Adenosyl-L-methionine ⇌ rRNA containing N2-methylguanine + S-Adenosyl-homocysteine  (cytosol)
   Genes: dsf:UWK_00711 or gvg:HMPREF0421_20525 or lxy:O159_26620 or gvg:HMPREF0421_21145

87. Fatty acid oxidation (octadecanoate) (rxn10106_c)
   8 FADH2 + 8 NADH + PPi + AMP + 9 Acetyl-CoA + 9 H+ → ocdca + 8 H2O + ATP + 8 NAD + 9 CoA + 8 FAD  (cytosol)

88. Phospholipase A2 (phosphatidate, n-C18:0) (periplasm) (rxn09149_c), EC 3.1.1.4
   H2O + 1,2-dioctadecanoyl-sn-glycerol 3-phosphate ⇌ 2 H+ + ocdca + 1-octadecanoyl-sn-glycerol 3-phosphate  (cytosol)

89. Fatty acid oxidation (octadecanoate:ubiquinone) (rxn13699_c)
   8 Ubiquinone-8 + 8 H2O + ATP + 8 NAD + 9 CoA + ocdca ⇌ 8 NADH + PPi + AMP + 9 Acetyl-CoA + 9 H+ + 8 Ubiquinol-8  (cytosol)

90. 2-ISOPROPYLMALATESYN-RXN (rxn30571_c)
   Acetyl-CoA + 3-Methyl-2-oxobutanoate → 2-Isopropylmalate + CoA  (cytosol)

91. 3-isopropylmalate dehydrogenase (rxn13022_c)
   NAD + 2-Isopropylmalate → NADH + CO2 + 4MOP  (cytosol)

92. rxn41598_c, EC 1.18.6.2
   40 H2O + 40 ATP + N2 + 12 Reduced-ferredoxins ⇌ 40 ADP + 40 Phosphate + 2 NH3 + 26 H+ + 3 H2 + 12 Oxidized-ferredoxins  (cytosol)

93. rxn43269_c
   → H+ + Sulfite  (cytosol)

94. cardiolipin hydrolase (periplasm, n-C18:0) (rxn08224_c)
   cardiolipin tetraoctadecanoyl + H2O ⇌ 1,2-dioctadecanoyl-sn-glycerol 3-phosphate + Phosphatidylglycerol dioctadecanoyl  (cytosol)

95. cardiolipin synthase (periplasmic, n-C18:0) (rxn08231_c)
   2 Phosphatidylglycerol dioctadecanoyl ⇌ Glycerol + cardiolipin tetraoctadecanoyl  (cytosol)